Phenylalanine metabolism in Aspergillus niger (strain CBS 513.88 / FGSC A1513)
Subsystem of Path2Models BMID000000141351, a genome-scale metabolic model of Aspergillus niger (strain CBS 513.88 / FGSC A1513). It holds 12 reactions and 26 genes.
The model assigns no subsystems; reactions are grouped by the KEGG pathway of their KEGG reaction, so a group may be only a fragment of its pathway. Arrows are two-way because the pipeline did not curate directions.

- H(+) + L-phenylalanine ⇌ CO(2) + phenylethylamine in the intracellular. L-phenylalanine carboxy-lyase (phenylethylamine-forming) (EC 4.1.1.28, 4.1.1.53), encoded by ANI_1_2316014.
- CO(2) + (2-hydroxyphenyl)acetate ⇌ keto-phenylpyruvate + dioxygen in the intracellular. Phenylpyruvate:oxygen oxidoreductase (hydroxylating,decarboxylating) (EC 1.13.11.27), encoded by ANI_1_1220184 or ANI_1_1596184 or ANI_1_1880074 or ANI_1_230064 or ANI_1_310094.
- H2O + dioxygen + phenylethylamine ⇌ NH4(+) + hydrogen peroxide + phenylacetaldehyde in the intracellular. Phenethylamine:oxygen oxidoreductase (deaminating) (EC 1.4.3.21, 1.4.3.22, 1.4.3.4, 1.4.3.6), encoded by ANI_1_154 or ANI_1_156084 or ANI_1_1910064 or ANI_1_550114 or ANI_1_80034 or ANI_1_2298014 or ANI_1_830114.
- H(+) + H2O + 2-phenylacetamide ⇌ H(+) + NH4(+) + phenylacetate in the intracellular. 2-phenylacetamide amidohydrolase (EC 3.5.1.4), encoded by ANI_1_1680064 or ANI_1_414094 or ANI_1_730034.
- H2O + NAD(+) + L-phenylalanine ⇌ H(+) + NADH(2-) + NH4(+) + keto-phenylpyruvate in the intracellular. L-phenylalanine:NAD+ oxidoreductase (deaminating) (EC 1.4.1.20, 1.4.1.9), encoded by ANI_1_1044184 or ANI_1_3136014 or ANI_1_766024 or ANI_1_956104.
- H2O + (2-hydroxyphenyl)acetate + NAD(+) ⇌ H(+) + NADH(2-) + dioxygen + phenylacetate in the intracellular. R05487 (EC 1.14.13.-), encoded by ANI_1_128144.
- H(+) + NADH(2-) + 3-oxoadipyl-CoA(5-) ⇌ 3-hydroxyadipyl-CoA + NAD(+) in the intracellular. (S)-3-hydroxyacyl-CoA:NAD+ oxidoreductase (EC 1.1.1.157, 1.1.1.35), encoded by ANI_1_80124 or ANI_1_1658104 or ANI_1_70184.
- H2O + 2,3-didehydroadipoyl-CoA ⇌ 3-hydroxyadipyl-CoA in the intracellular. (3S)-3-hydroxyacyl-CoA hydro-lyase (EC 4.2.1.17), encoded by ANI_1_378024.
- dioxygen + L-phenylalanine ⇌ CO(2) + 2-phenylacetamide in the intracellular. L-Phenylalanine:oxygen 2-oxidoreductase (decarboxylating) (EC 1.11.1.21, 1.11.1.7), encoded by ANI_1_228014.
- H2O + dioxygen + L-phenylalanine ⇌ NH4(+) + keto-phenylpyruvate + hydrogen peroxide in the intracellular. L-Phenylalanine:oxygen oxidoreductase (deaminating) (EC 1.4.3.2), encoded by ANI_1_1044184 or ANI_1_3136014 or ANI_1_766024 or ANI_1_956104.
- 2-oxoglutarate + L-phenylalanine ⇌ keto-phenylpyruvate + L-glutamate in the intracellular. L-Phenylalanine:2-oxoglutarate aminotransferase (EC 2.6.1.1, 2.6.1.24, 2.6.1.42, 2.6.1.5, 2.6.1.57, 2.6.1.58, 2.6.1.60, 2.6.1.7, 2.6.1.9), encoded by ANI_1_766024 or ANI_1_3136014 or ANI_1_1044184 or ANI_1_956104.
- pyruvate + L-phenylalanine ⇌ keto-phenylpyruvate + L-alanine zwitterion in the intracellular. L-phenylalanine:pyruvate aminotransferase (EC 2.6.1.58), encoded by ANI_1_1044184 or ANI_1_3136014 or ANI_1_766024 or ANI_1_956104.